pair9_20-370GAP (csiro/PLUM): Glycine and Serine Metabolism
Organism: Pseudomonas aeruginosa PAO1
6 reactions and 3 genes.
The model file names no subsystems; reactions are grouped by the subsystem or pathway that their identifiers have in BiGG, VMH, KEGG or MetaCyc, so a group may be only a fragment of its pathway.

- 3-Phospho-D-glycerate + NAD+ -> 3-Phosphohydroxypyruvate + H+ + NADH in the cytosol. phosphoglycerate dehydrogenase (EC 1.1.1.95), no gene assigned.
- 3-Phosphohydroxypyruvate + L-Glutamate -> 2-Oxoglutarate + O-Phospho-L-serine in the cytosol. phosphoserine transaminase (EC 2.6.1.52), no gene assigned.
- H2O + O-Phospho-L-serine -> Phosphate + L-Serine in the cytosol. phosphoserine phosphatase (L-serine) (EC 3.1.3.3), no gene assigned.
- L-Serine -> Ammonium + Pyruvate in the cytosol. L-serine deaminase (EC 4.3.1.15, 4.3.1.17, 4.3.1.19), encoded by sdaA or sdaB.
- D-Serine -> Ammonium + Pyruvate in the cytosol. D-serine deaminase (EC 4.3.1.18), encoded by dsdA.
- NAD+ + L-Threonine -> L-2-Amino-3-oxobutanoate + H+ + NADH in the cytosol. L-threonine dehydrogenase (w/ AOBUTDs) (EC 1.1.1.103), no gene assigned.